A KEGG organism pathway
Organism: Bacillus sp. WR11 (Prokaryotes > Bacteria > Bacilli > Bacillus)
Derived from the reference map by orthology, which does not show that the pathway is active here.
Only part of this genome's gene assignments is listed here.

## Reactions
* (2R)-3-Sulfolactate <=> 3-Sulfopyruvate. (2R)-3-Sulfolactate + NAD+ <=> 3-Sulfopyruvate + NADH + H+ (R07136, EC 1.1.1.37). Catalysed by malate dehydrogenase: mdh (D9C22_15565).

The pathway described above: Sulfoquinovose metabolism - Bacillus sp. WR11
KEGG pathway bawr00566
